Exchange and demand reactions in an organism or community that the file does not name
Subsystem of filtered-Reactions.tbl (DriesClose/Validation-PaRMMoSaHN), a genome-scale metabolic model of an organism or community that the file does not name. It holds 170 reactions.

Boundary reactions, extracellular space, leaves the system: TRHL; Heme; Ornithine; Choline; D-Ribose; Galactose; Putrescine; Xylose; Maltose; Taurine; L-Arabinose; Spermidine; BET; Cytidine; Uridine; Guanosine; L-Malate; Citrate; Inosine; Adenosine; Pyruvate; N-Acetyl-D-glucosamine; D-Alanine; Arsenite; Cd2+; CELB; Formate; D-Fructose; Fumarate; GABA; GLUM; GLCN; Glycerol-3-phosphate; Glycerol; LACT; L-Lactate; Amylotriose; D-Mannose; D-Mannitol; Propionate; Puromycin; L-Rhamnose; Salicin; D-Serine; Succinate; Sucrose; Xanthosine; Butyrate; Ribitol; L-Fucose; L-Ascorbate; Deoxyguanosine; D-Lactate; Deoxyuridine; H2; Hg2+; L-Idonate; kdo2-lipid a; Maltotetraose; S-Adenosyl-L-methionine; Pb; 4-Hydroxyphenylacetate; D-Arabinose; CoA; Maltoheptaose; Maltodextrin; Oxalate; mql7; Menaquinone 7; methymenaquinol 7; methylmenaquinone 7; Arsenate; Stachyose; (2,1-beta-D-fructan); Cholate; Lacto-N-biose; Folate; Maltotridecaose-e0; Maltooctaose-e0; Maltohexaose-e0; Maltoundecaose-e0; N-Acetyl-D-chondrosamine; (5beta,7alpha,12alpha)-7,12-dihydroxy-3-oxocholan-24-oate; (3beta,5beta,7alpha,12alpha)-3,7,12-trihydroxycholan-24-oate; Cellotetraose; Cellulose-e0; Xylan-b-1-4-e0; CO2; O2; 5-Methylthio-D-ribose; Urea; (R)-1,2-Propanediol; 1,2-Propanediol; Acetaldehyde; HCN; DMSO; Methyl sulfide; Ethanol; Formaldehyde; D-Glyceraldehyde; H2O2; H2S; indol; Nitrous oxide; NO; Propanal; (CH3)3NO; MTTL; Methane; CO; Methanol; N2; hn; n-Butanol; Acetone; 1,3-Propanediol; 5'-Deoxyadenosine.

Boundary reactions, extracellular space, both ways: Phosphate; L-Glutamate; D-Glucose; Mn2+; Zn2+; L-Lysine; L-Aspartate; Sulfate; L-Arginine; L-Glutamine; L-Histidine; L-Proline; Co2+; L-Valine; L-Threonine; Nitrate; Ni2+; Thiamin; fe3; H+; Uracil; XAN; Na+; L-Alanine; L-Methionine; BIOT; Riboflavin; L-Cysteine; L-Leucine; L-Isoleucine; L-Tyrosine; L-Phenylalanine; L-Serine; NH3; L-Asparagine; Ca2+; Cu2+; Fe2+; Glycine; L-Inositol; K+; Molybdate; L-Tryptophan; Cl-; Mg; Niacin; H2O; Acetate; Tetrahydrofolate; PAN; GSH.

Boundary reactions, cytosol, leaves the system: p-Cresol; Biomass.